# Biosynthesis of nucleotide sugars - Homoserinibacter sp. YIM 151385
KEGG pathway hom01250
Organism: Homoserinibacter sp. YIM 151385 (Prokaryotes > Bacteria > Actinomycetota > Homoserinibacter)
Derived from the reference map by orthology, which does not show that the pathway is active here.
Only part of this genome's gene assignments is listed here.
Class: Pathway map

## UDP-MurNAc biosynthesis, Fru-6P => UDP-MurNAc (module M00995, complete in this genome)
1. D-Fructose 6-phosphate => D-Glucosamine 6-phosphate. L-Glutamine + D-Fructose 6-phosphate <=> L-Glutamate + D-Glucosamine 6-phosphate (R00768, EC 2.6.1.16). Catalysed by glutamine---fructose-6-phosphate transaminase (isomerizing): glmS (OF852_12440).
2. D-Glucosamine 6-phosphate => alpha-D-Glucosamine 1-phosphate. alpha-D-Glucosamine 1-phosphate <=> D-Glucosamine 6-phosphate (R02060, EC 5.4.2.10). Catalysed by phosphoglucosamine mutase: glmM (OF852_12430).
3. alpha-D-Glucosamine 1-phosphate => N-Acetyl-alpha-D-glucosamine 1-phosphate. Acetyl-CoA + alpha-D-Glucosamine 1-phosphate <=> CoA + N-Acetyl-alpha-D-glucosamine 1-phosphate (R05332, EC 2.3.1.157). Catalysed by bifunctional UDP-N-acetylglucosamine pyrophosphorylase / glucosamine-1-phosphate N-acetyltransferase: glmU (OF852_13990).
4. N-Acetyl-alpha-D-glucosamine 1-phosphate => UDP-N-acetyl-alpha-D-glucosamine. UTP + N-Acetyl-alpha-D-glucosamine 1-phosphate <=> Diphosphate + UDP-N-acetyl-alpha-D-glucosamine (R00416, EC 2.7.7.23). Catalysed by bifunctional UDP-N-acetylglucosamine pyrophosphorylase / glucosamine-1-phosphate N-acetyltransferase: glmU.
5. UDP-N-acetyl-alpha-D-glucosamine => UDP-N-acetyl-3-(1-carboxyvinyl)-D-glucosamine. Phosphoenolpyruvate + UDP-N-acetyl-alpha-D-glucosamine <=> UDP-N-acetyl-3-(1-carboxyvinyl)-D-glucosamine + Orthophosphate (R00660, EC 2.5.1.7). Catalysed by UDP-N-acetylglucosamine 1-carboxyvinyltransferase: murA (OF852_06515).
6. UDP-N-acetyl-3-(1-carboxyvinyl)-D-glucosamine => UDP-N-acetylmuramate. UDP-N-acetylmuramate + NAD+ <=> UDP-N-acetyl-3-(1-carboxyvinyl)-D-glucosamine + NADH + H+ (R03191, EC 1.3.1.98). Catalysed by UDP-N-acetylmuramate dehydrogenase: OF852_08425. Alternatively: UDP-N-acetylmuramate + NADP+ <=> UDP-N-acetyl-3-(1-carboxyvinyl)-D-glucosamine + NADPH + H+ (R03192, EC 1.3.1.98). Catalysed by UDP-N-acetylmuramate dehydrogenase: OF852_08425.

## UDP-Glc biosynthesis, Glc => UDP-Glc (module M00549, complete in this genome)
1. alpha-D-Glucose => alpha-D-Glucose 6-phosphate. ATP + alpha-D-Glucose <=> ADP + alpha-D-Glucose 6-phosphate (R01786, EC 2.7.1.2). Catalysed by glucokinase: OF852_01800, OF852_04015, OF852_07410. Alternatively: Polyphosphate + alpha-D-Glucose <=> Polyphosphate + alpha-D-Glucose 6-phosphate (R02189, EC 2.7.1.63). Catalysed by polyphosphate glucokinase: OF852_02470.
2. alpha-D-Glucose 6-phosphate => D-Glucose 1-phosphate. D-Glucose 1-phosphate <=> alpha-D-Glucose 6-phosphate (R00959, EC 5.4.2.2). Catalysed by phosphoglucomutase: pgm (OF852_09295).
3. D-Glucose 1-phosphate => UDP-glucose. UTP + D-Glucose 1-phosphate <=> Diphosphate + UDP-glucose (R00289, EC 2.7.7.9). Catalysed by UTP--glucose-1-phosphate uridylyltransferase: galU (OF852_13485).

## dTDP-L-Rha biosynthesis, Glc-1P => dTDP-L-Rha (module M00793, complete in this genome)
1. D-Glucose 1-phosphate => dTDP-glucose. dTTP + D-Glucose 1-phosphate <=> Diphosphate + dTDP-glucose (R02328, EC 2.7.7.24). Catalysed by glucose-1-phosphate thymidylyltransferase: rfbA (OF852_12700).
2. dTDP-glucose => dTDP-4-oxo-6-deoxy-D-glucose. dTDP-glucose <=> dTDP-4-oxo-6-deoxy-D-glucose + H2O (R06513, EC 4.2.1.46). Catalysed by dTDP-glucose 4,6-dehydratase: rfbB (OF852_12680).
3. dTDP-4-oxo-6-deoxy-D-glucose => dTDP-4-dehydro-beta-L-rhamnose. Reaction R06514.
4. dTDP-4-dehydro-beta-L-rhamnose => dTDP-L-rhamnose. dTDP-L-rhamnose + NADP+ <=> dTDP-4-dehydro-beta-L-rhamnose + NADPH + H+ (R02777, EC 1.1.1.133). Catalysed by dTDP-4-dehydrorhamnose reductase: rfbD (OF852_12675).

## UDP-Gal biosynthesis, Gal => UDP-Gal (module M00554, complete in this genome)
1. alpha-D-Galactose => alpha-D-Galactose 1-phosphate. ATP + alpha-D-Galactose <=> ADP + alpha-D-Galactose 1-phosphate (R01092, EC 2.7.1.6). Catalysed by galactokinase: galK (OF852_07255).
2. alpha-D-Galactose 1-phosphate => UDP-alpha-D-galactose. UDP-glucose + alpha-D-Galactose 1-phosphate <=> D-Glucose 1-phosphate + UDP-alpha-D-galactose (R00955, EC 2.7.7.12). Catalysed by UDPglucose--hexose-1-phosphate uridylyltransferase: galT (OF852_07250).

## GDP-D-Rha4N biosynthesis, Fru-6P => GDP-D-Rha4N (module M01006, partly present)
1. D-Fructose 6-phosphate <=> D-Mannose 6-phosphate. D-Mannose 6-phosphate <=> D-Fructose 6-phosphate (R00772, EC 5.3.1.8). Catalysed by mannose-6-phosphate isomerase: manA (OF852_12865).
2. D-Mannose 6-phosphate <=> D-Mannose 1-phosphate (R01818, EC 5.4.2.8). Catalysed by phosphomannomutase: OF852_07630, OF852_12905.
3. D-Mannose 1-phosphate => GDP-mannose. Reaction R00885.
4. GDP-mannose => GDP-4-dehydro-6-deoxy-D-mannose. GDP-mannose <=> GDP-4-dehydro-6-deoxy-D-mannose + H2O (R00888, EC 4.2.1.47). Catalysed by GDPmannose 4,6-dehydratase: OF852_12790, OF852_12795.
5. GDP-4-dehydro-6-deoxy-D-mannose => GDP-4-amino-4,6-dideoxy-alpha-D-mannose. Reaction R10460.

## Further reactions
- N-Acetyl-D-mannosamine 6-phosphate => N-Acetylneuraminate 9-phosphate. N-Acetylneuraminate 9-phosphate + Orthophosphate <=> N-Acetyl-D-mannosamine 6-phosphate + Phosphoenolpyruvate + H2O (R04435, EC 2.5.1.56). Catalysed by N-acetylneuraminate synthase: OF852_09430.
- N-Acetyl-D-mannosamine => N-Acetylneuraminate. N-Acetylneuraminate + Orthophosphate <=> N-Acetyl-D-mannosamine + Phosphoenolpyruvate + H2O (R01804, EC 2.5.1.56). Catalysed by N-acetylneuraminate synthase: OF852_09430.
- UDP-glucose => UDP-glucuronate. UDP-glucose + H2O + 2 NAD+ <=> UDP-glucuronate + 2 NADH + 2 H+ (R00286, EC 1.1.1.22). Catalysed by UDPglucose 6-dehydrogenase: OF852_02515, OF852_07545.
- UDP-glucose <=> UDP-alpha-D-galactose (R00291, EC 5.1.3.2). Catalysed by UDP-glucose 4-epimerase: galE (OF852_12875).
- D-Glucose 1-phosphate => ADP-glucose. ATP + D-Glucose 1-phosphate <=> Diphosphate + ADP-glucose (R00948, EC 2.7.7.27). Catalysed by glucose-1-phosphate adenylyltransferase: OF852_03060.
- alpha-D-Glucose 6-phosphate <=> D-Fructose 6-phosphate (R13199, EC 5.3.1.9). Catalysed by glucose-6-phosphate isomerase: OF852_03145.

## Modules complete in this genome
- UDP-Glc biosynthesis, Glc => UDP-Glc (M00549)
- UDP-Gal biosynthesis, Gal => UDP-Gal (M00554)
- dTDP-L-Rha biosynthesis, Glc-1P => dTDP-L-Rha (M00793)
- UDP-GlcNAc biosynthesis, prokaryotes, Fru-6P => UDP-GlcNAc (M00909)
- UDP-MurNAc biosynthesis, Fru-6P => UDP-MurNAc (M00995)
